modelKMX_hLF (edkerk/pcSecYeastSpecies): Reactions with no subsystem (part 26 of 113)
Organism: an organism or community that the file does not name
17128 reactions and 738 genes.

- GDP-alpha-D-mannose[Golgi] + KLMA 30276 M8[Golgi] => GDP[Golgi] + KLMA 30276 M8 GNG G1[Golgi] in the Golgi. KLMA 30276 M8 GLNG Golgi N linked glycosylation I sec Och1p complex, no gene assigned.
- GDP-alpha-D-mannose[Golgi] + KLMA 30276 M8 GNG G1[Golgi] => GDP[Golgi] + KLMA 30276 M8 GNG G2[Golgi] in the Golgi. KLMA 30276 M8 GLNG Golgi N linked glycosylation II sec MPOLI complex, no gene assigned.
- 7.8 GDP-alpha-D-mannose[Golgi] + KLMA 30276 M8 GNG G2[Golgi] => 7.8 GDP[Golgi] + KLMA 30276 M8 GNG G3[Golgi] in the Golgi. KLMA 30276 M8 GLNG Golgi N linked glycosylation III sec MPoLII complex, no gene assigned.
- GDP-alpha-D-mannose[Golgi] + KLMA 30276 M8 GNG G3[Golgi] => GDP[Golgi] + KLMA 30276 M8 GNG G4[Golgi] in the Golgi. KLMA 30276 M8 GLNG Golgi N linked glycosylation II sec Mnn1p Mnn2p Mnn5p complex, no gene assigned.
- KLMA 30276 M8 GNG G4[Golgi] => KLMA 30276 M8 GNG G4 mature[Golgi] in the Golgi. KLMA_30276_M8_GNG_G4 Mature, no gene assigned.
- KLMA_30281_M9_misf => KLMA_30281_M9_misf_G1 in the endoplasmic reticulum. KLMA 30281 M9 ERAD2B, no gene assigned.
- KLMA_30281_M9_misf_G3 => KLMA_30281_M9_misf_G4 in the endoplasmic reticulum. KLMA 30281 M9 GPImisfoldII, no gene assigned.
- KLMA_30281_M9_misf_G4 => KLMA_30281_M9_misf_G5 in the endoplasmic reticulum. KLMA_30281_M9_Survaliancecplx formation of misfoled protein_Yos9p_Hrd3p_Hrd1p_Usa1p_Der1p, no gene assigned.
- KLMA 30281 misfolding => KLMA 30281 subunit in the cytoplasm. KLMA_30281_degradation_misfolding_c, no gene assigned.
- 656 ATP + 656 H2O + KLMA 30281 subunit => 656 H+ + 656 ADP + 656 phosphate + 38 L-glycine + 47 L-serine + 38 L-glutamate + 21 L-glutamine + 22 L-aspartate + 29 L-alanine + 22 L-asparagine + 15 L-arginine + 34 L-threonine + 11 L-cysteine + 5 L-tryptophan + 8 L-methionine + 51 L-leucine + 38 L-valine + 18 L-isoleucine + 33 L-lysine + 31 L-proline + 12 L-histidine + 19 L-phenylalanine + 14 L-tyrosine in the cytoplasm. r_KLMA_30281_subunit_degradation, no gene assigned.
- KLMA_30281_M9_misf => KLMA_30281_M9_misf2 in the endoplasmic reticulum. KLMA 30281 M9 cycle accumulation, no gene assigned.
- 3 GDP-alpha-D-mannose[Golgi] + KLMA 30281 M8[Golgi] => 3 GDP[Golgi] + KLMA 30281 M8 GNG G1[Golgi] in the Golgi. KLMA 30281 M8 GLNG Golgi N linked glycosylation I sec Och1p complex, no gene assigned.
- 3 GDP-alpha-D-mannose[Golgi] + KLMA 30281 M8 GNG G1[Golgi] => 3 GDP[Golgi] + KLMA 30281 M8 GNG G2[Golgi] in the Golgi. KLMA 30281 M8 GLNG Golgi N linked glycosylation II sec MPOLI complex, no gene assigned.
- 23.4 GDP-alpha-D-mannose[Golgi] + KLMA 30281 M8 GNG G2[Golgi] => 23.4 GDP[Golgi] + KLMA 30281 M8 GNG G3[Golgi] in the Golgi. KLMA 30281 M8 GLNG Golgi N linked glycosylation III sec MPoLII complex, no gene assigned.
- 3 GDP-alpha-D-mannose[Golgi] + KLMA 30281 M8 GNG G3[Golgi] => 3 GDP[Golgi] + KLMA 30281 M8 GNG G4[Golgi] in the Golgi. KLMA 30281 M8 GLNG Golgi N linked glycosylation II sec Mnn1p Mnn2p Mnn5p complex, no gene assigned.
- KLMA 30281 M8 GNG G4[Golgi] => KLMA 30281 M8 GNG G4 mature[Golgi] in the Golgi. KLMA_30281_M8_GNG_G4 Mature, no gene assigned.
- KLMA 30281 M8 GNG G4 mature[Golgi] => KLMA 30281 folding[Golgi] in the Golgi. KLMA 30281 M8 GNG G4 mature transportFromGolgiToOthercompartment, no gene assigned.
- KLMA 30292 peptide => KLMA 30292 folding in the mitochondrion. KLMA_30292 folding into m, no gene assigned.
- KLMA 30292 folding => KLMA 30292 misfolding in the mitochondrion. KLMA_30292 Misfolding, no gene assigned.
- KLMA 30292 misfolding => KLMA 30292 subunit in the mitochondrion. KLMA_30292 Misfolding, no gene assigned.
- KLMA 30300 peptide => KLMA 30300 folding in the nucleus. KLMA_30300 folding into n, no gene assigned.
- KLMA 30300 folding => KLMA 30300 misfolding in the nucleus. KLMA_30300 Misfolding, no gene assigned.
- KLMA 30300 misfolding => KLMA 30300 subunit in the nucleus. KLMA_30300 Misfolding, no gene assigned.
- KLMA_30302_M9_misf => KLMA_30302_M9_misf_G1 in the endoplasmic reticulum. KLMA 30302 M9 ERAD2B, no gene assigned.
- KLMA_30302_M9_misf_G3 => KLMA_30302_M9_misf_G4 in the endoplasmic reticulum. KLMA 30302 M9 GPImisfoldII, no gene assigned.
- KLMA_30302_M9_misf_G4 => KLMA_30302_M9_misf_G5 in the endoplasmic reticulum. KLMA 30302 M9 sec Cue1p Ubc6p Ubc7p Hrd1p Hrd3p Der1p complex, no gene assigned.
- KLMA_30302_M9_misf_G4 => KLMA_30302_M9_misf_G5 in the endoplasmic reticulum. KLMA 30302 M9 ERADM2 sec Cue1p Ubc6p Ubc7p Doa10p complex, no gene assigned.
- KLMA 30302 misfolding => KLMA 30302 subunit in the cytoplasm. KLMA_30302_degradation_misfolding_c, no gene assigned.
- 1277 ATP + 1277 H2O + KLMA 30302 subunit => 1277 H+ + 1277 ADP + 1277 phosphate + 58 L-glycine + 81 L-serine + 32 L-glutamate + 41 L-glutamine + 47 L-aspartate + 53 L-alanine + 45 L-asparagine + 30 L-arginine + 55 L-threonine + 19 L-cysteine + 21 L-tryptophan + 24 L-methionine + 124 L-leucine + 62 L-valine + 89 L-isoleucine + 43 L-lysine + 37 L-proline + 22 L-histidine + 68 L-phenylalanine + 33 L-tyrosine in the cytoplasm. r_KLMA_30302_subunit_degradation, no gene assigned.
- KLMA_30302_M9_misf => KLMA_30302_M9_misf2 in the endoplasmic reticulum. KLMA 30302 M9 cycle accumulation, no gene assigned.
- 3 GDP-alpha-D-mannose[Golgi] + KLMA 30302 M8[Golgi] => 3 GDP[Golgi] + KLMA 30302 M8 GNG G1[Golgi] in the Golgi. KLMA 30302 M8 GLNG Golgi N linked glycosylation I sec Och1p complex, no gene assigned.
- 3 GDP-alpha-D-mannose[Golgi] + KLMA 30302 M8 GNG G1[Golgi] => 3 GDP[Golgi] + KLMA 30302 M8 GNG G2[Golgi] in the Golgi. KLMA 30302 M8 GLNG Golgi N linked glycosylation II sec MPOLI complex, no gene assigned.
- 23.4 GDP-alpha-D-mannose[Golgi] + KLMA 30302 M8 GNG G2[Golgi] => 23.4 GDP[Golgi] + KLMA 30302 M8 GNG G3[Golgi] in the Golgi. KLMA 30302 M8 GLNG Golgi N linked glycosylation III sec MPoLII complex, no gene assigned.
- 3 GDP-alpha-D-mannose[Golgi] + KLMA 30302 M8 GNG G3[Golgi] => 3 GDP[Golgi] + KLMA 30302 M8 GNG G4[Golgi] in the Golgi. KLMA 30302 M8 GLNG Golgi N linked glycosylation II sec Mnn1p Mnn2p Mnn5p complex, no gene assigned.
- KLMA 30302 M8 GNG G4[Golgi] => KLMA 30302 M8 GNG G4 mature[Golgi] in the Golgi. KLMA_30302_M8_GNG_G4 Mature, no gene assigned.
- KLMA_30305_M9_misf => KLMA_30305_M9_misf_G1 in the endoplasmic reticulum. KLMA 30305 M9 ERAD2B, no gene assigned.
- KLMA_30305_M9_misf_G3 => KLMA_30305_M9_misf_G4 in the endoplasmic reticulum. KLMA 30305 M9 GPImisfoldII, no gene assigned.
- KLMA_30305_M9_misf_G4 => KLMA_30305_M9_misf_G5 in the endoplasmic reticulum. KLMA_30305_M9_Survaliancecplx formation of misfoled protein_Yos9p_Hrd3p_Hrd1p_Usa1p_Der1p, no gene assigned.
- KLMA 30305 misfolding => KLMA 30305 subunit in the cytoplasm. KLMA_30305_degradation_misfolding_c, no gene assigned.
- 915 ATP + 915 H2O + KLMA 30305 subunit => 915 H+ + 915 ADP + 915 phosphate + 49 L-glycine + 60 L-serine + 27 L-glutamate + 14 L-glutamine + 26 L-aspartate + 78 L-alanine + 19 L-asparagine + 21 L-arginine + 49 L-threonine + 10 L-cysteine + 13 L-tryptophan + 24 L-methionine + 66 L-leucine + 61 L-valine + 61 L-isoleucine + 27 L-lysine + 25 L-proline + 7 L-histidine + 34 L-phenylalanine + 34 L-tyrosine in the cytoplasm. r_KLMA_30305_subunit_degradation, no gene assigned.
- KLMA_30305_M9_misf => KLMA_30305_M9_misf2 in the endoplasmic reticulum. KLMA 30305 M9 cycle accumulation, no gene assigned.
- 2 GDP-alpha-D-mannose[Golgi] + KLMA 30305 M8[Golgi] => 2 GDP[Golgi] + KLMA 30305 M8 GNG G1[Golgi] in the Golgi. KLMA 30305 M8 GLNG Golgi N linked glycosylation I sec Och1p complex, no gene assigned.
- 2 GDP-alpha-D-mannose[Golgi] + KLMA 30305 M8 GNG G1[Golgi] => 2 GDP[Golgi] + KLMA 30305 M8 GNG G2[Golgi] in the Golgi. KLMA 30305 M8 GLNG Golgi N linked glycosylation II sec MPOLI complex, no gene assigned.
- 15.6 GDP-alpha-D-mannose[Golgi] + KLMA 30305 M8 GNG G2[Golgi] => 15.6 GDP[Golgi] + KLMA 30305 M8 GNG G3[Golgi] in the Golgi. KLMA 30305 M8 GLNG Golgi N linked glycosylation III sec MPoLII complex, no gene assigned.
- 2 GDP-alpha-D-mannose[Golgi] + KLMA 30305 M8 GNG G3[Golgi] => 2 GDP[Golgi] + KLMA 30305 M8 GNG G4[Golgi] in the Golgi. KLMA 30305 M8 GLNG Golgi N linked glycosylation II sec Mnn1p Mnn2p Mnn5p complex, no gene assigned.
- KLMA 30305 M8 GNG G4[Golgi] => KLMA 30305 M8 GNG G4 mature[Golgi] in the Golgi. KLMA_30305_M8_GNG_G4 Mature, no gene assigned.
- KLMA_30310_misf => KLMA_30310_misf_G1 in the endoplasmic reticulum. KLMA_30310_ERAD2B, no gene assigned.
- KLMA_30310_misf_G1 => KLMA_30310_misf_G2 in the endoplasmic reticulum. KLMA_30310_ER no real function3, no gene assigned.
- KLMA_30310_misf_G2 => KLMA_30310_misf_G3 in the endoplasmic reticulum. KLMA_30310_ER no real function4, no gene assigned.
- KLMA_30310_misf_G3 => KLMA_30310_misf_G4 in the endoplasmic reticulum. KLMA 30310 GPImisfoldII, no gene assigned.
- KLMA_30310_misf_G4 => KLMA_30310_misf_G5 in the endoplasmic reticulum. KLMA_30310_Survaliancecplx formation of misfoled protein_Yos9p_Hrd3p_Hrd1p_Usa1p_Der1p, no gene assigned.
- KLMA 30310 misf G6 => KLMA 30310 misfolding in the cytoplasm. KLMA 30310 ERAD sec Dsk2p Rad23p Uba1p complex, no gene assigned.
- KLMA 30310 misfolding => KLMA 30310 subunit in the cytoplasm. KLMA_30310_degradation_misfolding_c, no gene assigned.
- 640 ATP + 640 H2O + KLMA 30310 subunit => 640 H+ + 640 ADP + 640 phosphate + 48 L-glycine + 36 L-serine + 12 L-glutamate + 10 L-glutamine + 18 L-aspartate + 42 L-alanine + 18 L-asparagine + 19 L-arginine + 28 L-threonine + 11 L-cysteine + 10 L-tryptophan + 12 L-methionine + 60 L-leucine + 37 L-valine + 40 L-isoleucine + 22 L-lysine + 19 L-proline + 5 L-histidine + 28 L-phenylalanine + 19 L-tyrosine in the cytoplasm. r_KLMA_30310_subunit_degradation, no gene assigned.
- KLMA_30310_misf => KLMA_30310_misf2 in the endoplasmic reticulum. KLMA_30310_cycle_accumulation, no gene assigned.
- KLMA_30310[Golgi] => KLMA 30310 mature[Golgi] in the Golgi. KLMA_30310 Mature, no gene assigned.
- KLMA 30312 peptide => KLMA 30312 folding in the mitochondrion. KLMA_30312 folding into m, no gene assigned.
- KLMA 30312 folding => KLMA 30312 misfolding in the mitochondrion. KLMA_30312 Misfolding, no gene assigned.
- KLMA 30312 misfolding => KLMA 30312 subunit in the mitochondrion. KLMA_30312 Misfolding, no gene assigned.
- KLMA 30325 peptide => KLMA 30325 folding in the peroxisome. KLMA_30325 folding into p, no gene assigned.
- KLMA 30325 folding => KLMA 30325 misfolding in the peroxisome. KLMA_30325 Misfolding, no gene assigned.
- KLMA 30325 misfolding => KLMA 30325 subunit in the peroxisome. KLMA_30325 Misfolding, no gene assigned.
- KLMA_30327_misf => KLMA_30327_misf_G1 in the endoplasmic reticulum. KLMA_30327_ERAD2B, no gene assigned.
- KLMA_30327_misf_G1 => KLMA_30327_misf_G2 in the endoplasmic reticulum. KLMA_30327_ER no real function3, no gene assigned.
- KLMA_30327_misf_G2 => KLMA_30327_misf_G3 in the endoplasmic reticulum. KLMA_30327_ER no real function4, no gene assigned.
- KLMA_30327_misf_G3 => KLMA_30327_misf_G4 in the endoplasmic reticulum. KLMA 30327 GPImisfoldII, no gene assigned.
- KLMA_30327_misf_G4 => KLMA_30327_misf_G5 in the endoplasmic reticulum. KLMA 30327 sec Cue1p Ubc6p Ubc7p Hrd1p Hrd3p Der1p complex, no gene assigned.
- KLMA_30327_misf_G4 => KLMA_30327_misf_G5 in the endoplasmic reticulum. KLMA_30327_ERADM2_sec_Cue1p_Ubc6p_Ubc7p_Doa10p_complex, no gene assigned.
- KLMA 30327 misf G6 => KLMA 30327 misfolding in the cytoplasm. KLMA 30327 ERAD sec Dsk2p Rad23p Uba1p complex, no gene assigned.
- KLMA 30327 misfolding => KLMA 30327 subunit in the cytoplasm. KLMA_30327_degradation_misfolding_c, no gene assigned.
- 932 ATP + 932 H2O + KLMA 30327 subunit => 932 H+ + 932 ADP + 932 phosphate + 35 L-glycine + 57 L-serine + 40 L-glutamate + 19 L-glutamine + 39 L-aspartate + 48 L-alanine + 32 L-asparagine + 42 L-arginine + 38 L-threonine + 8 L-cysteine + 6 L-tryptophan + 16 L-methionine + 68 L-leucine + 57 L-valine + 55 L-isoleucine + 53 L-lysine + 37 L-proline + 19 L-histidine + 30 L-phenylalanine + 19 L-tyrosine in the cytoplasm. r_KLMA_30327_subunit_degradation, no gene assigned.
- KLMA_30327_misf => KLMA_30327_misf2 in the endoplasmic reticulum. KLMA_30327_cycle_accumulation, no gene assigned.
- KLMA_30327[Golgi] => KLMA 30327 mature[Golgi] in the Golgi. KLMA_30327 Mature, no gene assigned.
- KLMA_30327_mature => KLMA_30327_folding in the endoplasmic reticulum. KLMA_30327_mature_GLER3_final demand, no gene assigned.
- KLMA_30348_misf => KLMA_30348_misf_G1 in the endoplasmic reticulum. KLMA_30348_ERAD2B, no gene assigned.
- KLMA_30348_misf_G1 => KLMA_30348_misf_G2 in the endoplasmic reticulum. KLMA_30348_ER no real function3, no gene assigned.
- KLMA_30348_misf_G2 => KLMA_30348_misf_G3 in the endoplasmic reticulum. KLMA_30348_ER no real function4, no gene assigned.
- KLMA_30348_misf_G3 => KLMA_30348_misf_G4 in the endoplasmic reticulum. KLMA 30348 GPImisfoldII, no gene assigned.
- KLMA_30348_misf_G4 => KLMA_30348_misf_G5 in the endoplasmic reticulum. KLMA 30348 sec Cue1p Ubc6p Ubc7p Hrd1p Hrd3p Der1p complex, no gene assigned.
- KLMA_30348_misf_G4 => KLMA_30348_misf_G5 in the endoplasmic reticulum. KLMA_30348_ERADM2_sec_Cue1p_Ubc6p_Ubc7p_Doa10p_complex, no gene assigned.
- KLMA 30348 misf G6 => KLMA 30348 misfolding in the cytoplasm. KLMA 30348 ERAD sec Dsk2p Rad23p Uba1p complex, no gene assigned.
- KLMA 30348 misfolding => KLMA 30348 subunit in the cytoplasm. KLMA_30348_degradation_misfolding_c, no gene assigned.
- 401 ATP + 401 H2O + KLMA 30348 subunit => 401 H+ + 401 ADP + 401 phosphate + 27 L-glycine + 16 L-serine + 16 L-glutamate + 9 L-glutamine + 7 L-aspartate + 35 L-alanine + 12 L-asparagine + 13 L-arginine + 14 L-threonine + 6 L-cysteine + 6 L-tryptophan + 13 L-methionine + 25 L-leucine + 23 L-valine + 20 L-isoleucine + 9 L-lysine + 19 L-proline + 8 L-histidine + 21 L-phenylalanine + 11 L-tyrosine in the cytoplasm. r_KLMA_30348_subunit_degradation, no gene assigned.
- KLMA_30348_misf => KLMA_30348_misf2 in the endoplasmic reticulum. KLMA_30348_cycle_accumulation, no gene assigned.
- KLMA_30348[Golgi] => KLMA 30348 mature[Golgi] in the Golgi. KLMA_30348 Mature, no gene assigned.
- KLMA_30349_OG_M1_M9_misf => KLMA_30349_OG_M1_M9_misf_G1 in the endoplasmic reticulum. KLMA 30349 OG M1 M9 ERAD2B, no gene assigned.
- KLMA_30349_OG_M1_M9_misf_G3 => KLMA_30349_OG_M1_M9_misf_G4 in the endoplasmic reticulum. KLMA 30349 OG M1 M9 GPImisfoldII, no gene assigned.
- KLMA_30349_OG_M1_M9_misf_G4 => KLMA_30349_OG_M1_M9_misf_G5 in the endoplasmic reticulum. KLMA_30349_OG_M1_M9_Survaliancecplx formation of misfoled protein_Yos9p_Hrd3p_Hrd1p_Usa1p_Der1p, no gene assigned.
- KLMA 30349 misfolding => KLMA 30349 subunit in the cytoplasm. KLMA_30349_degradation_misfolding_c, no gene assigned.
- 566 ATP + 566 H2O + KLMA 30349 subunit => 566 H+ + 566 ADP + 566 phosphate + 24 L-glycine + 28 L-serine + 31 L-glutamate + 12 L-glutamine + 33 L-aspartate + 21 L-alanine + 25 L-asparagine + 17 L-arginine + 23 L-threonine + 8 L-cysteine + 11 L-tryptophan + 5 L-methionine + 23 L-leucine + 21 L-valine + 23 L-isoleucine + 32 L-lysine + 29 L-proline + 12 L-histidine + 33 L-phenylalanine + 26 L-tyrosine in the cytoplasm. r_KLMA_30349_subunit_degradation, no gene assigned.
- KLMA_30349_OG_M1_M9_misf => KLMA_30349_OG_M1_M9_misf2 in the endoplasmic reticulum. KLMA 30349 OG M1 M9 cycle accumulation, no gene assigned.
- GDP-alpha-D-mannose[Golgi] + KLMA 30349 OG M1 M8[Golgi] => GDP[Golgi] + KLMA 30349 OG M1 M8 GNG G1[Golgi] in the Golgi. KLMA 30349 OG M1 M8 GLNG Golgi N linked glycosylation I sec Och1p complex, no gene assigned.
- GDP-alpha-D-mannose[Golgi] + KLMA 30349 OG M1 M8 GNG G1[Golgi] => GDP[Golgi] + KLMA 30349 OG M1 M8 GNG G2[Golgi] in the Golgi. KLMA 30349 OG M1 M8 GLNG Golgi N linked glycosylation II sec MPOLI complex, no gene assigned.
- 7.8 GDP-alpha-D-mannose[Golgi] + KLMA 30349 OG M1 M8 GNG G2[Golgi] => 7.8 GDP[Golgi] + KLMA 30349 OG M1 M8 GNG G3[Golgi] in the Golgi. KLMA 30349 OG M1 M8 GLNG Golgi N linked glycosylation III sec MPoLII complex, no gene assigned.
- GDP-alpha-D-mannose[Golgi] + KLMA 30349 OG M1 M8 GNG G3[Golgi] => GDP[Golgi] + KLMA 30349 OG M1 M8 GNG G4[Golgi] in the Golgi. KLMA 30349 OG M1 M8 GLNG Golgi N linked glycosylation II sec Mnn1p Mnn2p Mnn5p complex, no gene assigned.
- 6 GDP-alpha-D-mannose[Golgi] + KLMA 30349 OG M1 M8 GNG G4[Golgi] => 6 GDP[Golgi] + KLMA 30349 OG M1 M8 GNG G4 GOG G1[Golgi] in the Golgi. KLMA 30349 OG M1 M8 GNG G4 GLOG Golgi O linked manosylation I sec Kre2p ktr1p ktr3p complex, no gene assigned.
- 4 GDP-alpha-D-mannose[Golgi] + KLMA 30349 OG M1 M8 GNG G4 GOG G1[Golgi] => 4 GDP[Golgi] + KLMA 30349 OG M1 M8 GNG G4 GOG G2[Golgi] in the Golgi. KLMA 30349 OG M1 M8 GNG G4 GLOG Golgi O linked manosylation II sec Mnn1p complex, no gene assigned.
- KLMA 30349 OG M1 M8 GNG G4 GOG G2[Golgi] => KLMA 30349 OG M1 M8 GNG G4 GOG G2 mature[Golgi] in the Golgi. KLMA_30349_OG_M1_M8_GNG_G4_GOG_G2 Mature, no gene assigned.
- KLMA 30349 OG M1 M8 GNG G4 GOG G2 mature[Golgi] => KLMA 30349 folding[Golgi] in the Golgi. KLMA 30349 OG M1 M8 GNG G4 GOG G2 mature transportFromGolgiToOthercompartment, no gene assigned.
- KLMA_30352_misf => KLMA_30352_misf_G1 in the endoplasmic reticulum. KLMA_30352_ERAD2B, no gene assigned.
- KLMA_30352_misf_G1 => KLMA_30352_misf_G2 in the endoplasmic reticulum. KLMA_30352_ER no real function3, no gene assigned.
- KLMA_30352_misf_G2 => KLMA_30352_misf_G3 in the endoplasmic reticulum. KLMA_30352_ER no real function4, no gene assigned.
- KLMA_30352_misf_G3 => KLMA_30352_misf_G4 in the endoplasmic reticulum. KLMA 30352 GPImisfoldII, no gene assigned.
- KLMA_30352_misf_G4 => KLMA_30352_misf_G5 in the endoplasmic reticulum. KLMA_30352_Survaliancecplx formation of misfoled protein_Yos9p_Hrd3p_Hrd1p_Usa1p_Der1p, no gene assigned.
- KLMA 30352 misf G6 => KLMA 30352 misfolding in the cytoplasm. KLMA 30352 ERAD sec Dsk2p Rad23p Uba1p complex, no gene assigned.
- KLMA 30352 misfolding => KLMA 30352 subunit in the cytoplasm. KLMA_30352_degradation_misfolding_c, no gene assigned.
- 1075 ATP + 1075 H2O + KLMA 30352 subunit => 1075 H+ + 1075 ADP + 1075 phosphate + 55 L-glycine + 89 L-serine + 30 L-glutamate + 20 L-glutamine + 43 L-aspartate + 41 L-alanine + 57 L-asparagine + 45 L-arginine + 39 L-threonine + 15 L-cysteine + 8 L-tryptophan + 18 L-methionine + 77 L-leucine + 53 L-valine + 75 L-isoleucine + 34 L-lysine + 27 L-proline + 9 L-histidine + 57 L-phenylalanine + 36 L-tyrosine in the cytoplasm. r_KLMA_30352_subunit_degradation, no gene assigned.
- KLMA_30352_misf => KLMA_30352_misf2 in the endoplasmic reticulum. KLMA_30352_cycle_accumulation, no gene assigned.
- KLMA_30352[Golgi] => KLMA 30352 mature[Golgi] in the Golgi. KLMA_30352 Mature, no gene assigned.
- KLMA_30357_M9_misf => KLMA_30357_M9_misf_G1 in the endoplasmic reticulum. KLMA 30357 M9 ERAD2B, no gene assigned.
- KLMA_30357_M9_misf_G3 => KLMA_30357_M9_misf_G4 in the endoplasmic reticulum. KLMA 30357 M9 GPImisfoldII, no gene assigned.
- KLMA_30357_M9_misf_G4 => KLMA_30357_M9_misf_G5 in the endoplasmic reticulum. KLMA 30357 M9 sec Cue1p Ubc6p Ubc7p Hrd1p Hrd3p Der1p complex, no gene assigned.
- KLMA_30357_M9_misf_G4 => KLMA_30357_M9_misf_G5 in the endoplasmic reticulum. KLMA 30357 M9 ERADM2 sec Cue1p Ubc6p Ubc7p Doa10p complex, no gene assigned.
- KLMA 30357 misfolding => KLMA 30357 subunit in the cytoplasm. KLMA_30357_degradation_misfolding_c, no gene assigned.
- 422 ATP + 422 H2O + KLMA 30357 subunit => 422 H+ + 422 ADP + 422 phosphate + 22 L-glycine + 30 L-serine + 15 L-glutamate + 7 L-glutamine + 9 L-aspartate + 29 L-alanine + 16 L-asparagine + 13 L-arginine + 21 L-threonine + 3 L-cysteine + 3 L-tryptophan + 5 L-methionine + 36 L-leucine + 23 L-valine + 24 L-isoleucine + 29 L-lysine + 11 L-proline + 4 L-histidine + 15 L-phenylalanine + 11 L-tyrosine in the cytoplasm. r_KLMA_30357_subunit_degradation, no gene assigned.
- KLMA_30357_M9_misf => KLMA_30357_M9_misf2 in the endoplasmic reticulum. KLMA 30357 M9 cycle accumulation, no gene assigned.
- GDP-alpha-D-mannose[Golgi] + KLMA 30357 M8[Golgi] => GDP[Golgi] + KLMA 30357 M8 GNG G1[Golgi] in the Golgi. KLMA 30357 M8 GLNG Golgi N linked glycosylation I sec Och1p complex, no gene assigned.
- GDP-alpha-D-mannose[Golgi] + KLMA 30357 M8 GNG G1[Golgi] => GDP[Golgi] + KLMA 30357 M8 GNG G2[Golgi] in the Golgi. KLMA 30357 M8 GLNG Golgi N linked glycosylation II sec MPOLI complex, no gene assigned.
- 7.8 GDP-alpha-D-mannose[Golgi] + KLMA 30357 M8 GNG G2[Golgi] => 7.8 GDP[Golgi] + KLMA 30357 M8 GNG G3[Golgi] in the Golgi. KLMA 30357 M8 GLNG Golgi N linked glycosylation III sec MPoLII complex, no gene assigned.
- GDP-alpha-D-mannose[Golgi] + KLMA 30357 M8 GNG G3[Golgi] => GDP[Golgi] + KLMA 30357 M8 GNG G4[Golgi] in the Golgi. KLMA 30357 M8 GLNG Golgi N linked glycosylation II sec Mnn1p Mnn2p Mnn5p complex, no gene assigned.
- KLMA 30357 M8 GNG G4[Golgi] => KLMA 30357 M8 GNG G4 mature[Golgi] in the Golgi. KLMA_30357_M8_GNG_G4 Mature, no gene assigned.
- KLMA_30378_OG_M1_M9_misf => KLMA_30378_OG_M1_M9_misf_G1 in the endoplasmic reticulum. KLMA 30378 OG M1 M9 ERAD2B, no gene assigned.
- KLMA_30378_OG_M1_M9_misf_G3 => KLMA_30378_OG_M1_M9_misf_G4 in the endoplasmic reticulum. KLMA 30378 OG M1 M9 GPImisfoldII, no gene assigned.
- KLMA_30378_OG_M1_M9_misf_G4 => KLMA_30378_OG_M1_M9_misf_G5 in the endoplasmic reticulum. KLMA_30378_OG_M1_M9_Survaliancecplx formation of misfoled protein_Yos9p_Hrd3p_Hrd1p_Usa1p_Der1p, no gene assigned.
- KLMA 30378 misfolding => KLMA 30378 subunit in the cytoplasm. KLMA_30378_degradation_misfolding_c, no gene assigned.
- 967 ATP + 967 H2O + KLMA 30378 subunit => 967 H+ + 967 ADP + 967 phosphate + 47 L-glycine + 65 L-serine + 33 L-glutamate + 13 L-glutamine + 41 L-aspartate + 61 L-alanine + 21 L-asparagine + 28 L-arginine + 40 L-threonine + 4 L-cysteine + 20 L-tryptophan + 20 L-methionine + 67 L-leucine + 53 L-valine + 56 L-isoleucine + 40 L-lysine + 26 L-proline + 13 L-histidine + 55 L-phenylalanine + 42 L-tyrosine in the cytoplasm. r_KLMA_30378_subunit_degradation, no gene assigned.
- KLMA_30378_OG_M1_M9_misf => KLMA_30378_OG_M1_M9_misf2 in the endoplasmic reticulum. KLMA 30378 OG M1 M9 cycle accumulation, no gene assigned.
- 2 GDP-alpha-D-mannose[Golgi] + KLMA 30378 OG M1 M8[Golgi] => 2 GDP[Golgi] + KLMA 30378 OG M1 M8 GNG G1[Golgi] in the Golgi. KLMA 30378 OG M1 M8 GLNG Golgi N linked glycosylation I sec Och1p complex, no gene assigned.
- 2 GDP-alpha-D-mannose[Golgi] + KLMA 30378 OG M1 M8 GNG G1[Golgi] => 2 GDP[Golgi] + KLMA 30378 OG M1 M8 GNG G2[Golgi] in the Golgi. KLMA 30378 OG M1 M8 GLNG Golgi N linked glycosylation II sec MPOLI complex, no gene assigned.
- 15.6 GDP-alpha-D-mannose[Golgi] + KLMA 30378 OG M1 M8 GNG G2[Golgi] => 15.6 GDP[Golgi] + KLMA 30378 OG M1 M8 GNG G3[Golgi] in the Golgi. KLMA 30378 OG M1 M8 GLNG Golgi N linked glycosylation III sec MPoLII complex, no gene assigned.
- 2 GDP-alpha-D-mannose[Golgi] + KLMA 30378 OG M1 M8 GNG G3[Golgi] => 2 GDP[Golgi] + KLMA 30378 OG M1 M8 GNG G4[Golgi] in the Golgi. KLMA 30378 OG M1 M8 GLNG Golgi N linked glycosylation II sec Mnn1p Mnn2p Mnn5p complex, no gene assigned.
- 3 GDP-alpha-D-mannose[Golgi] + KLMA 30378 OG M1 M8 GNG G4[Golgi] => 3 GDP[Golgi] + KLMA 30378 OG M1 M8 GNG G4 GOG G1[Golgi] in the Golgi. KLMA 30378 OG M1 M8 GNG G4 GLOG Golgi O linked manosylation I sec Kre2p ktr1p ktr3p complex, no gene assigned.
- 2 GDP-alpha-D-mannose[Golgi] + KLMA 30378 OG M1 M8 GNG G4 GOG G1[Golgi] => 2 GDP[Golgi] + KLMA 30378 OG M1 M8 GNG G4 GOG G2[Golgi] in the Golgi. KLMA 30378 OG M1 M8 GNG G4 GLOG Golgi O linked manosylation II sec Mnn1p complex, no gene assigned.
- KLMA 30378 OG M1 M8 GNG G4 GOG G2[Golgi] => KLMA 30378 OG M1 M8 GNG G4 GOG G2 mature[Golgi] in the Golgi. KLMA_30378_OG_M1_M8_GNG_G4_GOG_G2 Mature, no gene assigned.
- KLMA_30412_misf => KLMA_30412_misf_G1 in the endoplasmic reticulum. KLMA_30412_ERAD2B, no gene assigned.
- KLMA_30412_misf_G1 => KLMA_30412_misf_G2 in the endoplasmic reticulum. KLMA_30412_ER no real function3, no gene assigned.
- KLMA_30412_misf_G2 => KLMA_30412_misf_G3 in the endoplasmic reticulum. KLMA_30412_ER no real function4, no gene assigned.
- KLMA_30412_misf_G3 => KLMA_30412_misf_G4 in the endoplasmic reticulum. KLMA 30412 GPImisfoldII, no gene assigned.
- KLMA_30412_misf_G4 => KLMA_30412_misf_G5 in the endoplasmic reticulum. KLMA_30412_Survaliancecplx formation of misfoled protein_Yos9p_Hrd3p_Hrd1p_Usa1p_Der1p, no gene assigned.
- KLMA 30412 misf G6 => KLMA 30412 misfolding in the cytoplasm. KLMA 30412 ERAD sec Dsk2p Rad23p Uba1p complex, no gene assigned.
- KLMA 30412 misfolding => KLMA 30412 subunit in the cytoplasm. KLMA_30412_degradation_misfolding_c, no gene assigned.
- 356 ATP + 356 H2O + KLMA 30412 subunit => 356 H+ + 356 ADP + 356 phosphate + 14 L-glycine + 27 L-serine + 11 L-glutamate + 5 L-glutamine + 13 L-aspartate + 14 L-alanine + 9 L-asparagine + 14 L-arginine + 16 L-threonine + 3 L-cysteine + 7 L-tryptophan + 3 L-methionine + 41 L-leucine + 17 L-valine + 20 L-isoleucine + 5 L-lysine + 15 L-proline + 8 L-histidine + 19 L-phenylalanine + 14 L-tyrosine in the cytoplasm. r_KLMA_30412_subunit_degradation, no gene assigned.
- KLMA_30412_misf => KLMA_30412_misf2 in the endoplasmic reticulum. KLMA_30412_cycle_accumulation, no gene assigned.
- KLMA_30412[Golgi] => KLMA 30412 mature[Golgi] in the Golgi. KLMA_30412 Mature, no gene assigned.
- KLMA_30418_misf => KLMA_30418_misf_G1 in the endoplasmic reticulum. KLMA_30418_ERAD2B, no gene assigned.
- KLMA_30418_misf_G1 => KLMA_30418_misf_G2 in the endoplasmic reticulum. KLMA_30418_ER no real function3, no gene assigned.
- KLMA_30418_misf_G2 => KLMA_30418_misf_G3 in the endoplasmic reticulum. KLMA_30418_ER no real function4, no gene assigned.
- KLMA_30418_misf_G3 => KLMA_30418_misf_G4 in the endoplasmic reticulum. KLMA 30418 GPImisfoldII, no gene assigned.
- KLMA_30418_misf_G4 => KLMA_30418_misf_G5 in the endoplasmic reticulum. KLMA_30418_Survaliancecplx formation of misfoled protein_Yos9p_Hrd3p_Hrd1p_Usa1p_Der1p, no gene assigned.
- KLMA 30418 misf G6 => KLMA 30418 misfolding in the cytoplasm. KLMA 30418 ERAD sec Dsk2p Rad23p Uba1p complex, no gene assigned.
- KLMA 30418 misfolding => KLMA 30418 subunit in the cytoplasm. KLMA_30418_degradation_misfolding_c, no gene assigned.
- 676 ATP + 676 H2O + KLMA 30418 subunit => 676 H+ + 676 ADP + 676 phosphate + 28 L-glycine + 33 L-serine + 20 L-glutamate + 30 L-glutamine + 29 L-aspartate + 38 L-alanine + 21 L-asparagine + 24 L-arginine + 34 L-threonine + 7 L-cysteine + 12 L-tryptophan + 10 L-methionine + 48 L-leucine + 38 L-valine + 38 L-isoleucine + 26 L-lysine + 18 L-proline + 22 L-histidine + 26 L-phenylalanine + 19 L-tyrosine in the cytoplasm. r_KLMA_30418_subunit_degradation, no gene assigned.
- KLMA_30418_misf => KLMA_30418_misf2 in the endoplasmic reticulum. KLMA_30418_cycle_accumulation, no gene assigned.
- KLMA_30418[Golgi] => KLMA 30418 mature[Golgi] in the Golgi. KLMA_30418 Mature, no gene assigned.
- KLMA_30421_misf => KLMA_30421_misf_G1 in the endoplasmic reticulum. KLMA_30421_ERAD2B, no gene assigned.
- KLMA_30421_misf_G1 => KLMA_30421_misf_G2 in the endoplasmic reticulum. KLMA_30421_ER no real function3, no gene assigned.
- KLMA_30421_misf_G2 => KLMA_30421_misf_G3 in the endoplasmic reticulum. KLMA_30421_ER no real function4, no gene assigned.
- KLMA_30421_misf_G3 => KLMA_30421_misf_G4 in the endoplasmic reticulum. KLMA 30421 GPImisfoldII, no gene assigned.
- KLMA_30421_misf_G4 => KLMA_30421_misf_G5 in the endoplasmic reticulum. KLMA 30421 sec Cue1p Ubc6p Ubc7p Hrd1p Hrd3p Der1p complex, no gene assigned.
- KLMA_30421_misf_G4 => KLMA_30421_misf_G5 in the endoplasmic reticulum. KLMA_30421_ERADM2_sec_Cue1p_Ubc6p_Ubc7p_Doa10p_complex, no gene assigned.
- KLMA 30421 misf G6 => KLMA 30421 misfolding in the cytoplasm. KLMA 30421 ERAD sec Dsk2p Rad23p Uba1p complex, no gene assigned.
- KLMA 30421 misfolding => KLMA 30421 subunit in the cytoplasm. KLMA_30421_degradation_misfolding_c, no gene assigned.
- 832 ATP + 832 H2O + KLMA 30421 subunit => 832 H+ + 832 ADP + 832 phosphate + 48 L-glycine + 53 L-serine + 34 L-glutamate + 27 L-glutamine + 25 L-aspartate + 49 L-alanine + 41 L-asparagine + 18 L-arginine + 27 L-threonine + 13 L-cysteine + 8 L-tryptophan + 14 L-methionine + 60 L-leucine + 60 L-valine + 35 L-isoleucine + 37 L-lysine + 28 L-proline + 11 L-histidine + 30 L-phenylalanine + 23 L-tyrosine in the cytoplasm. r_KLMA_30421_subunit_degradation, no gene assigned.
- KLMA_30421_misf => KLMA_30421_misf2 in the endoplasmic reticulum. KLMA_30421_cycle_accumulation, no gene assigned.
- KLMA_30421[Golgi] => KLMA 30421 mature[Golgi] in the Golgi. KLMA_30421 Mature, no gene assigned.
- KLMA_30421_mature => KLMA_30421_folding in the endoplasmic reticulum. KLMA_30421_mature_GLER3_final demand, no gene assigned.
- KLMA 30424 peptide => KLMA 30424 folding in the mitochondrion. KLMA_30424 folding into m, no gene assigned.
- KLMA 30424 folding => KLMA 30424 misfolding in the mitochondrion. KLMA_30424 Misfolding, no gene assigned.
- KLMA 30424 misfolding => KLMA 30424 subunit in the mitochondrion. KLMA_30424 Misfolding, no gene assigned.
- KLMA_30426_misf => KLMA_30426_misf_G1 in the endoplasmic reticulum. KLMA_30426_ERAD2B, no gene assigned.
- KLMA_30426_misf_G1 => KLMA_30426_misf_G2 in the endoplasmic reticulum. KLMA_30426_ER no real function3, no gene assigned.
- KLMA_30426_misf_G2 => KLMA_30426_misf_G3 in the endoplasmic reticulum. KLMA_30426_ER no real function4, no gene assigned.
- KLMA_30426_misf_G3 => KLMA_30426_misf_G4 in the endoplasmic reticulum. KLMA 30426 GPImisfoldII, no gene assigned.
- KLMA_30426_misf_G4 => KLMA_30426_misf_G5 in the endoplasmic reticulum. KLMA 30426 sec Cue1p Ubc6p Ubc7p Hrd1p Hrd3p Der1p complex, no gene assigned.
- KLMA_30426_misf_G4 => KLMA_30426_misf_G5 in the endoplasmic reticulum. KLMA_30426_ERADM2_sec_Cue1p_Ubc6p_Ubc7p_Doa10p_complex, no gene assigned.
- KLMA 30426 misf G6 => KLMA 30426 misfolding in the cytoplasm. KLMA 30426 ERAD sec Dsk2p Rad23p Uba1p complex, no gene assigned.
- KLMA 30426 misfolding => KLMA 30426 subunit in the cytoplasm. KLMA_30426_degradation_misfolding_c, no gene assigned.
- 751 ATP + 751 H2O + KLMA 30426 subunit => 751 H+ + 751 ADP + 751 phosphate + 49 L-glycine + 46 L-serine + 32 L-glutamate + 17 L-glutamine + 29 L-aspartate + 31 L-alanine + 14 L-asparagine + 17 L-arginine + 30 L-threonine + 11 L-cysteine + 6 L-tryptophan + 12 L-methionine + 64 L-leucine + 39 L-valine + 36 L-isoleucine + 48 L-lysine + 26 L-proline + 15 L-histidine + 28 L-phenylalanine + 29 L-tyrosine in the cytoplasm. r_KLMA_30426_subunit_degradation, no gene assigned.
- KLMA_30426_misf => KLMA_30426_misf2 in the endoplasmic reticulum. KLMA_30426_cycle_accumulation, no gene assigned.
- KLMA_30426[Golgi] => KLMA 30426 mature[Golgi] in the Golgi. KLMA_30426 Mature, no gene assigned.
- KLMA_30426_mature => KLMA_30426_folding in the endoplasmic reticulum. KLMA_30426_mature_GLER3_final demand, no gene assigned.
- KLMA_30430_M9_misf => KLMA_30430_M9_misf_G1 in the endoplasmic reticulum. KLMA 30430 M9 ERAD2B, no gene assigned.
- KLMA_30430_M9_misf_G3 => KLMA_30430_M9_misf_G4 in the endoplasmic reticulum. KLMA 30430 M9 GPImisfoldII, no gene assigned.
- KLMA_30430_M9_misf_G4 => KLMA_30430_M9_misf_G5 in the endoplasmic reticulum. KLMA 30430 M9 sec Cue1p Ubc6p Ubc7p Hrd1p Hrd3p Der1p complex, no gene assigned.
- KLMA_30430_M9_misf_G4 => KLMA_30430_M9_misf_G5 in the endoplasmic reticulum. KLMA 30430 M9 ERADM2 sec Cue1p Ubc6p Ubc7p Doa10p complex, no gene assigned.
- KLMA 30430 misfolding => KLMA 30430 subunit in the cytoplasm. KLMA_30430_degradation_misfolding_c, no gene assigned.
- 413 ATP + 413 H2O + KLMA 30430 subunit => 413 H+ + 413 ADP + 413 phosphate + 12 L-glycine + 16 L-serine + 20 L-glutamate + 12 L-glutamine + 14 L-aspartate + 14 L-alanine + 8 L-asparagine + 15 L-arginine + 21 L-threonine + 5 L-cysteine + 8 L-tryptophan + 7 L-methionine + 34 L-leucine + 25 L-valine + 15 L-isoleucine + 24 L-lysine + 13 L-proline + 15 L-histidine + 25 L-phenylalanine + 16 L-tyrosine in the cytoplasm. r_KLMA_30430_subunit_degradation, no gene assigned.
- KLMA_30430_M9_misf => KLMA_30430_M9_misf2 in the endoplasmic reticulum. KLMA 30430 M9 cycle accumulation, no gene assigned.
- GDP-alpha-D-mannose[Golgi] + KLMA 30430 M8[Golgi] => GDP[Golgi] + KLMA 30430 M8 GNG G1[Golgi] in the Golgi. KLMA 30430 M8 GLNG Golgi N linked glycosylation I sec Och1p complex, no gene assigned.
- GDP-alpha-D-mannose[Golgi] + KLMA 30430 M8 GNG G1[Golgi] => GDP[Golgi] + KLMA 30430 M8 GNG G2[Golgi] in the Golgi. KLMA 30430 M8 GLNG Golgi N linked glycosylation II sec MPOLI complex, no gene assigned.
- 7.8 GDP-alpha-D-mannose[Golgi] + KLMA 30430 M8 GNG G2[Golgi] => 7.8 GDP[Golgi] + KLMA 30430 M8 GNG G3[Golgi] in the Golgi. KLMA 30430 M8 GLNG Golgi N linked glycosylation III sec MPoLII complex, no gene assigned.
- GDP-alpha-D-mannose[Golgi] + KLMA 30430 M8 GNG G3[Golgi] => GDP[Golgi] + KLMA 30430 M8 GNG G4[Golgi] in the Golgi. KLMA 30430 M8 GLNG Golgi N linked glycosylation II sec Mnn1p Mnn2p Mnn5p complex, no gene assigned.
- KLMA 30430 M8 GNG G4[Golgi] => KLMA 30430 M8 GNG G4 mature[Golgi] in the Golgi. KLMA_30430_M8_GNG_G4 Mature, no gene assigned.
- KLMA_30430_mature => KLMA_30430_folding in the endoplasmic reticulum. KLMA_30430_M8_GNG_G4_mature_GLER3_final demand, no gene assigned.
- KLMA_30456_OG_M1_misf => KLMA_30456_OG_M1_misf_G1 in the endoplasmic reticulum. KLMA 30456 OG M1 ERAD2B, no gene assigned.
- KLMA_30456_OG_M1_misf_G1 => KLMA_30456_OG_M1_misf_G2 in the endoplasmic reticulum. KLMA_30456_OG_M1_ER no real function3, no gene assigned.
- KLMA_30456_OG_M1_misf_G2 => KLMA_30456_OG_M1_misf_G3 in the endoplasmic reticulum. KLMA_30456_OG_M1_ER no real function4, no gene assigned.
- KLMA_30456_OG_M1_misf_G3 => KLMA_30456_OG_M1_misf_G4 in the endoplasmic reticulum. KLMA 30456 OG M1 GPImisfoldII, no gene assigned.
- KLMA_30456_OG_M1_misf_G4 => KLMA_30456_OG_M1_misf_G5 in the endoplasmic reticulum. KLMA 30456 OG M1 sec Cue1p Ubc6p Ubc7p Hrd1p Hrd3p Der1p complex, no gene assigned.
- KLMA_30456_OG_M1_misf_G4 => KLMA_30456_OG_M1_misf_G5 in the endoplasmic reticulum. KLMA 30456 OG M1 ERADM2 sec Cue1p Ubc6p Ubc7p Doa10p complex, no gene assigned.
- KLMA 30456 misfolding => KLMA 30456 subunit in the cytoplasm. KLMA_30456_degradation_misfolding_c, no gene assigned.
- 847 ATP + 847 H2O + KLMA 30456 subunit => 847 H+ + 847 ADP + 847 phosphate + 19 L-glycine + 61 L-serine + 56 L-glutamate + 22 L-glutamine + 55 L-aspartate + 37 L-alanine + 15 L-asparagine + 21 L-arginine + 34 L-threonine + 4 L-cysteine + 7 L-tryptophan + 7 L-methionine + 59 L-leucine + 51 L-valine + 40 L-isoleucine + 59 L-lysine + 38 L-proline + 17 L-histidine + 27 L-phenylalanine + 24 L-tyrosine in the cytoplasm. r_KLMA_30456_subunit_degradation, no gene assigned.
- KLMA_30456_OG_M1_misf => KLMA_30456_OG_M1_misf2 in the endoplasmic reticulum. KLMA 30456 OG M1 cycle accumulation, no gene assigned.
- 12 GDP-alpha-D-mannose[Golgi] + KLMA 30456 OG M1[Golgi] => 12 GDP[Golgi] + KLMA 30456 OG M1 GOG G1[Golgi] in the Golgi. KLMA 30456 OG M1 GLOG Golgi O linked manosylation I sec Kre2p ktr1p ktr3p complex, no gene assigned.
- 8 GDP-alpha-D-mannose[Golgi] + KLMA 30456 OG M1 GOG G1[Golgi] => 8 GDP[Golgi] + KLMA 30456 OG M1 GOG G2[Golgi] in the Golgi. KLMA 30456 OG M1 GLOG Golgi O linked manosylation II sec Mnn1p complex, no gene assigned.
- KLMA 30456 OG M1 GOG G2[Golgi] => KLMA 30456 OG M1 GOG G2 mature[Golgi] in the Golgi. KLMA_30456_OG_M1_GOG_G2 Mature, no gene assigned.
- KLMA_30456_mature => KLMA_30456_folding in the endoplasmic reticulum. KLMA_30456_OG_M1_GOG_G2_mature_GLER3_final demand, no gene assigned.
- KLMA_30461_misf => KLMA_30461_misf_G1 in the endoplasmic reticulum. KLMA_30461_ERAD2B, no gene assigned.
- KLMA_30461_misf_G1 => KLMA_30461_misf_G2 in the endoplasmic reticulum. KLMA_30461_ER no real function3, no gene assigned.
- KLMA_30461_misf_G2 => KLMA_30461_misf_G3 in the endoplasmic reticulum. KLMA_30461_ER no real function4, no gene assigned.
- KLMA_30461_misf_G3 => KLMA_30461_misf_G4 in the endoplasmic reticulum. KLMA 30461 GPImisfoldII, no gene assigned.
- KLMA_30461_misf_G4 => KLMA_30461_misf_G5 in the endoplasmic reticulum. KLMA 30461 sec Cue1p Ubc6p Ubc7p Hrd1p Hrd3p Der1p complex, no gene assigned.
- KLMA_30461_misf_G4 => KLMA_30461_misf_G5 in the endoplasmic reticulum. KLMA_30461_ERADM2_sec_Cue1p_Ubc6p_Ubc7p_Doa10p_complex, no gene assigned.
- KLMA 30461 misf G6 => KLMA 30461 misfolding in the cytoplasm. KLMA 30461 ERAD sec Dsk2p Rad23p Uba1p complex, no gene assigned.
- KLMA 30461 misfolding => KLMA 30461 subunit in the cytoplasm. KLMA_30461_degradation_misfolding_c, no gene assigned.
- 583 ATP + 583 H2O + KLMA 30461 subunit => 583 H+ + 583 ADP + 583 phosphate + 25 L-glycine + 28 L-serine + 22 L-glutamate + 13 L-glutamine + 20 L-aspartate + 28 L-alanine + 21 L-asparagine + 23 L-arginine + 29 L-threonine + 9 L-cysteine + 4 L-tryptophan + 15 L-methionine + 42 L-leucine + 45 L-valine + 33 L-isoleucine + 23 L-lysine + 13 L-proline + 17 L-histidine + 19 L-phenylalanine + 21 L-tyrosine in the cytoplasm. r_KLMA_30461_subunit_degradation, no gene assigned.
- KLMA_30461_misf => KLMA_30461_misf2 in the endoplasmic reticulum. KLMA_30461_cycle_accumulation, no gene assigned.
- KLMA_30461[Golgi] => KLMA 30461 mature[Golgi] in the Golgi. KLMA_30461 Mature, no gene assigned.
- KLMA_30461_mature => KLMA_30461_folding in the endoplasmic reticulum. KLMA_30461_mature_GLER3_final demand, no gene assigned.
- KLMA_30468_misf => KLMA_30468_misf_G1 in the endoplasmic reticulum. KLMA_30468_ERAD2B, no gene assigned.
- KLMA_30468_misf_G1 => KLMA_30468_misf_G2 in the endoplasmic reticulum. KLMA_30468_ER no real function3, no gene assigned.
- KLMA_30468_misf_G2 => KLMA_30468_misf_G3 in the endoplasmic reticulum. KLMA_30468_ER no real function4, no gene assigned.